AGORA2 Bacillus cereus BAG1O 1, a genome-scale metabolic model of Bacillus cereus BAG1O 1: subsystems with one or two reactions

D-Arginine and D-ornithine metabolism
- 2-Oxocarboxylate + D-arginine <=> 5-Guanidino-2-oxopentanoate + D-Amino acid + H+ in the cytosol. D-Arginine:2-oxoglutarate aminotransferase, encoded by WP_000648380.1 or WP_002077948.1.
- 2-Oxocarboxylate + D-ornithinium(1+) <=> 5-amino-2-oxopentanoic acid + D-Amino acid + H+ in the cytosol. D-Ornithine:2-oxoglutarate aminotransferase, encoded by WP_002077948.1 or WP_000648380.1.

Toluene degradation
- (Hydroxymethylphenyl)succinyl-CoA + NAD+ <=> Benzoylsuccinyl-CoA + H+ + NADH in the cytosol. (3S)-3-Hydroxyacyl-CoA:NAD+ oxidoreductase, encoded by WP_000486357.1 or IC7_RS10215.
- 4-Methylmuconolactone <=> 3-Methylmuconolactone in the cytosol. 4-Carboxymethyl-4-methylbut-2-en-1,4-olide methylmutase, encoded by WP_000839367.1.

Carbon fixation pathways in prokaryotes
- 3-hydroxypropanoyl-CoA(4-) <=> H2O + acryloyl-CoA(4-) in the cytosol. 3-Hydroxypropionyl-CoA hydro-lyase, encoded by WP_000776362.1 or WP_002088868.1 or WP_000025016.1 or WP_000428757.1 or WP_000914188.1 or WP_000454184.1 or IC7_RS07750.
- 3-hydroxypropanoyl-CoA(4-) + ADP + phosphate <=> 3-hydroxypropionate + ATP + CoA in the cytosol. 3-Hydroxypropionyl-CoA Synthatase, encoded by IC7_RS23865 or WP_000134897.1.

Caprolactam degradation
- N-(6-Aminohexanoyl)-6-aminohexanoate + H2O <=> 2 6-Aminohexanoate in the cytosol. N-(6-Aminohexanoyl)-6-aminohexanoate amidohydrolase, encoded by WP_000831430.1.

Glycine, serine and threonine metabolism
- 2-Aminobut-2-enoate + H2O <=> 2-Oxobutanoate + Ammonium in the cytosol. 2-Aminobut-2-enoate aminohydrolase (spontaneous), encoded by WP_001046628.1.

Tropane, piperidine and pyridine alkaloid biosynthesis
- Acetyl-CoA + Pseudotropine <=> Acetylpseudotropine + CoA in the cytosol. acetyl-CoA:pseudotropine O-acetyltransferase, encoded by WP_000763061.1 or IC7_RS06045.
- Acyl coenzyme A + Pseudotropine <=> CoA + H+ + O-Acylpseudotropine in the cytosol. acyl-CoA:pseudotropine O-acyltransferase, encoded by IC7_RS06045 or WP_000763061.1.

Phosphonate and phosphinate metabolism
- (2-Aminoethyl)phosphonate + Pyruvate => L-alanine + Phosphonoacetaldehyde in the cytosol. 2 aminoethylphosphonate pyruvate transaminase (EC 2.6.1.37), encoded by IC7_RS18775.

Indole alkaloid biosynthesis
- 17-O-Acetylnorajmaline + NADP+ <=> 1,2-Dihydrovomilenine + 2 H+ + NADPH in the cytosol. 17-O-acetylnorajmaline:NADP+ oxidoreductase, encoded by WP_000283330.1 or WP_000282572.1.

Atrazine degradation
- Biuret + H2O <=> Allophanate + Ammonium in the cytosol. biuret amidohydrolase, encoded by IC7_RS05075 or WP_000279466.1 or IC7_RS04525 or WP_000957073.1.
- Biuret + H2O + H+ <=> CO2 + Ammonium + Urea in the cytosol. Biuret amidohydrolase, encoded by IC7_RS05075 or IC7_RS04525 or WP_000279466.1 or WP_000957073.1.

C5-branched dibasic acid metabolism
- (3S)-Citryl-CoA <=> Acetyl-CoA + H+ + Oxaloacetate in the cytosol. (3S)-citryl-CoA oxaloacetate-lyase (acetyl-CoA-forming), encoded by IC7_RS00330.

Oxidative phosphorylation
- 4 H+ [cytosol] + 0.5 O2 [cytosol] + Ubiquinol-8 [cytosol] => H2O [cytosol] + 4 H+ [extracellular space] + Ubiquinone-8 [cytosol]. Cytochrome Cbb3 oxidase (Ubiquinol) (EC 1.10.3.10), encoded by 1053167.3.4675_8.peg or 1053167.3.4676_7.peg or 1053167.3.4677_6.peg or 1053167.3.4678_5.peg.
- H2O + Diphosphate => H+ + 2 phosphate in the cytosol. Inorganic Diphosphatase (EC 3.6.1.1), encoded by WP_000416838.1 or IC7_RS26050.

Nicotine degradation
- 2,3-Dimethylmalate <=> Propionate + Pyruvate in the cytosol. 2,3-Dimethylmalate pyruvate-lyase, encoded by WP_000963888.1.

Alkaloid synthesis
- ecgonine <=> pseudoecgonine in the cytosol. Ecgonine Isomerase, cytoplasmic, encoded by IC7_RS29840.

tRNA Charging
- L-Glutamyl-tRNA(Glu) + H+ + NADPH => L-Glutamate 1-semialdehyde + NADP+ + tRNA (Glu) in the cytosol. glutamyl-tRNA reductase (EC 1.2.1.70), encoded by WP_000547845.1 or IC7_RS07520.
- ATP + L-glutamate + tRNA (Glu) => AMP + L-Glutamyl-tRNA(Glu) + Diphosphate in the cytosol. Glutamyl-tRNA synthetase (EC 6.1.1.17), encoded by IC7_RS12665.

Glycosphingolipid metabolism
- gibberellin A1(1-) + H2O => GA2 + D-Galactose in the cytosol. Beta-Galactosidase (EC 3.2.1.23), encoded by IC7_RS13720 or IC7_RS13655.

Arachidonic acid metabolism
- 5(S)-HPETE(1-) + 2 Reduced glutathione => 5(S)-HETE + Oxidized glutathione + H2O in the cytosol. Glutathione Peroxidase (EC 1.11.1.9), encoded by WP_000219426.1.

Biosynthesis of siderophore group nonribosomal peptides
- H2O + Isochorismate => 2,3-Dihydro-2,3-dihydroxybenzoate + Pyruvate in the cytosol. isochorismatase (EC 3.3.2.1), encoded by WP_000806343.1 or IC7_RS10560 or WP_000798735.1 or IC7_RS06520 or WP_001007296.1 or IC7_RS20125 or WP_000816790.1 or IC7_RS26820 or IC7_RS26815 or WP_000934365.1 or WP_016079414.1 or WP_000844904.1 or IC7_RS13840 or WP_001001096.1.
- Isochorismate => Pyruvate + Salicylic acid, o-Hydroxybenzoic acid in the cytosol. Isochorismate pyruvate-lyase (salicylate-forming) (EC 4.1.99.-), encoded by IC7_RS06255 or WP_000802095.1.

Taurine and hypotaurine metabolism
- L-cysteate(1-) + H+ => CO2 + Taurine in the cytosol. 3-Sulfoalanine Carboxy-Lyase (EC 4.1.1.15, 4.1.1.29), encoded by WP_000084908.1 or IC7_RS05010 or WP_001072286.1.
- L-arginine + Taurine <=> Ornithine + Taurocyamine in the cytosol. L-arginine:taurine amidinotransferase, encoded by IC7_RS01940 or IC7_RS15430.

Histone phosphorylation
- Protein serine <=> [Protein]-D-serine in the cytosol. [Protein]-L-serine epimerase, encoded by IC7_RS07610 or WP_003191613.1.
- ATP + Protein histidine => ADP + H+ + Protein N-pros-phosphohistidine in the cytosol. ATP:protein-L-histidine N(pi)-phosphotransferase, encoded by IC7_RS08340 or WP_000034571.1.

Limonene and pinene degradation
- cis-2-Methyl-5-isopropylhexa-2,5-dienal + H2O + NAD+ <=> cis-2-Methyl-5-isopropylhexa-2,5-dienoic acid + 2 H+ + NADH in the cytosol. cis-2-Methyl-5-isopropylhexa-2,5-dienal dehydrogenase, encoded by IC7_RS24260 or WP_000414857.1 or IC7_RS04190 or WP_000591697.1.
- H2O + NAD+ + trans-2-Methyl-5-isopropylhexa-2,5-dienal <=> 2 H+ + NADH + trans-2-Methyl-5-isopropylhexa-2,5-dienoic acid in the cytosol. trans-2-Methyl-5-isopropylhexa-2,5-dienal dehydrogenase, encoded by IC7_RS24260 or WP_000591697.1 or WP_000414857.1 or IC7_RS04190.

Primary amine metabolism
- H2O + N-Methyl-2-oxoglutaramate <=> 2-Oxoglutarate + methylammonium in the cytosol. N-Methyl-2-oxoglutaramate methylamidohydrolase, encoded by WP_000379167.1 or WP_000405422.1 or WP_000759440.1 or WP_000877269.1.

Naphthalene degradation
- 2-Methylnaphthalene + Fumarate => Naphthyl-2-methyl-succinic acid in the cytosol. Spore photoproduct lyase (EC 4.1.99.-), encoded by IC7_RS06255 or WP_000802095.1.
- Naphthyl-2-methyl-succinic acid + Succinyl-CoA <=> Naphthyl-2-methyl-succinyl-CoA + Succinate in the cytosol. Acetyl-CoA:acetoacetyl-CoA transferase, alpha subunit (EC 2.8.3.8) (EC 2.8.3.-), encoded by IC7_RS23265 and IC7_RS23270.

Cyanoamino acid metabolism
- (Z)-Phenylacetaldehyde oxime <=> Benzyl cyanide + H2O in the cytosol. (Z)-phenylacetaldehyde-oxime hydro-lyase, encoded by IC7_RS22125 or WP_000390591.1 or WP_000054191.1 or IC7_RS13435.

Aminophosphonate metabolism
- H2O + Phosphonoacetaldehyde => Acetaldehyde + phosphate in the cytosol. phosphonoacetaldehyde hydrolase (EC 3.11.1.1), encoded by IC7_RS18770 or WP_000687370.1.

Bile acid synthesis
- choloyl-CoA(4-) + H2O => Cholate + CoA + H+ in the cytosol. Palmitoyl Coenzyme A Hydrolase, encoded by WP_000134897.1 or IC7_RS23865.
- NAD+ + 5beta-cholestane-3alpha,7alpha,26-triol <=> H+ + NADH + 3alpha,7alpha-dihydroxy-5beta-cholestan-26-al in the cytosol. Alcohol Dehydrogenase Bile Acid Biosynthesis, encoded by IC7_RS25420 or IC7_RS23150 or WP_000645252.1 or WP_001158508.1 or WP_000546052.1 or WP_000644505.1 or IC7_RS07045.

Lipoate metabolism
- ATP + Lipoate <=> lipoyl-AMP(1-) + Diphosphate in the cytosol. RE1944 (EC 2.3.1.65), encoded by IC7_RS17595.

Carbon fixation in photosynthetic organisms
- H2O + Sedoheptulose 1,7-bisphosphate => phosphate + Sedoheptulose 7-phosphate in the cytosol. Sedoheptulose 1,7-bisphosphate 1-phosphohydrolase, encoded by WP_000861833.1.

Others
- ATP + Dephospho-CoA + H+ <=> Adenine + 2-(5-triphosphoribosyl)-3-dephospho-CoA in the cytosol. triphosphoribosyl-dephospho-CoA synthase, encoded by IC7_RS11750 or WP_000517536.1 or IC7_RS04660.
- H2O + Peptide-L-methionine + Oxidized thioredoxin <=> Peptide-L-methionine (R)-S-oxide + Reduced thioredoxin in the cytosol. Peptide-methionine thioredoxin-disulfide S-oxidoreductase, encoded by IC7_RS12315.